Organism: Homo sapiens
Category: Metabolic

Summary:
A triglyceride (TG, triacylglycerol, TAG, or triacylglyceride) is an ester derived from glycerol and three fatty acids. Triglycerides are the main constituents of body fat in humans and other animals, as well as vegetable fat. They are also present in the blood to enable the bidirectional transference of adipose fat and blood glucose from the liver, and are a major component of human skin oils. (Wikipedia) De novo biosynthesis of triglycerides is also known as the phosphatidic acid pathway, and it is mainly associated with the liver and adipose tissue. All membrane-localized enzymes are coloured dark green in the image. First, dihydroxyacetone phosphate (or glycerone phosphate) from glycolysis is used by the cytosolic enzyme glycerol-3-phosphate dehydrogenase [NAD(+)] to synthesize sn-glycerol 3-phosphate. Second, the mitochondrial outer membrane enzyme glycerol-3-phosphate acyltransferase esterifies an acyl-group to the sn-1 position of sn-glycerol 3-phosphate to form 1-acyl-sn-glycerol 3-phosphate (lysophosphatidic acid or LPA). The next three steps are localized to the endoplasmic reticulum membrane. The enzyme 1-acyl-sn-glycerol-3-phosphate acyltransferase converts LPA into phosphatidic acid (1,2-diacyl-sn-glycerol 3-phosphate) by esterifying an acyl-group to the sn-2 position of the glycerol backbone. Next, magnesium-dependent phosphatidate phosphatase catalyzes the conversion of phosphatidic acid into diacylglycerol. Last, the enzyme diacylglycerol O-acyltransferase synthesizes triacylglycerol from diacylglycerol and a fatty acyl-CoA.

Steps:
1. NADH + Dihydroxyacetone phosphate + Hydrogen Ion => NAD + Glycerol 3-phosphate; enzyme: Glycerol-3-phosphate dehydrogenase [NAD(+)], cytoplasmic (GPD1)
2. Arachidonyl-CoA + Glycerol 3-phosphate => Coenzyme A + LPA(20:4(5Z,8Z,11Z,14Z)/0:0); enzyme: Glycerol-3-phosphate acyltransferase 1, mitochondrial (GPAM)
3. LPA(20:4(5Z,8Z,11Z,14Z)/0:0) + Pentadecanoyl-CoA => Coenzyme A + PA(20:4(5Z,8Z,11Z,14Z)/15:0); enzyme: 1-acyl-sn-glycerol-3-phosphate acyltransferase alpha (AGPAT1)
4. Water + PA(20:4(5Z,8Z,11Z,14Z)/15:0) => DG(20:4(5Z,8Z,11Z,14Z)/15:0/0:0) + Phosphate; enzyme: Phosphatidate phosphatase LPIN1 (LPIN1)
5. DG(20:4(5Z,8Z,11Z,14Z)/15:0/0:0) + Eicosapentaenoyl-CoA => Coenzyme A + TG(20:4(5Z,8Z,11Z,14Z)/15:0/20:5(5Z,8Z,11Z,14Z,17Z)); enzyme: Diacylglycerol O-acyltransferase 1 (DGAT1)

Linked pathways:
Glycolysis via Dihydroxyacetone phosphate

Proteins:
Glycerol-3-phosphate acyltransferase 1, mitochondrial (GPAM, Q9HCL2); Glycerol-3-phosphate dehydrogenase [NAD(+)], cytoplasmic (GPD1, P21695); 1-acyl-sn-glycerol-3-phosphate acyltransferase alpha (AGPAT1, Q99943); Diacylglycerol O-acyltransferase 1 (DGAT1, O75907); Phosphatidate phosphatase LPIN1 (LPIN1, Q14693)

Metabolites:
Arachidonyl-CoA; Coenzyme A; DG(20:4(5Z,8Z,11Z,14Z)/15:0/0:0); Dihydroxyacetone phosphate; Eicosapentaenoyl-CoA; Glycerol 3-phosphate; Hydrogen Ion; LPA(20:4(5Z,8Z,11Z,14Z)/0:0); NAD; NADH; PA(20:4(5Z,8Z,11Z,14Z)/15:0); Pentadecanoyl-CoA; Phosphate; TG(20:4(5Z,8Z,11Z,14Z)/15:0/20:5(5Z,8Z,11Z,14Z,17Z)); Water

References:
PMID 18238778, PMID 21873652, PMID 16214399, PMID 8944226, PMID 24549054, PMID 7772607, PMID 14702039, PMID 17974005

Pathway: De Novo Triacylglycerol Biosynthesis TG(20:4(5Z,8Z,11Z,14Z)/15:0/20:5(5Z,8Z,11Z,14Z,17Z)) (SMP0024736, PW025611)